Chloroalkane and chloroalkene degradation in Borreliella bavariensis
Subsystem of 664662.50 (emmamglass/Bacterial_Pathogens_GENRE_Database), a genome-scale metabolic model of Borreliella bavariensis. It holds 5 reactions and 2 genes.
The model file names no subsystems; reactions are grouped by the subsystem or pathway that their identifiers have in BiGG, VMH, KEGG or MetaCyc, so a group may be only a fragment of its pathway.
The model names genes by KEGG entries, such as fhw:RN87_10125. These are probably homologs, not this organism's own genes.

- Ethyne + H2O + ATP + H+ + Reducedferredoxin <=> Ethylene + ADP + Phosphate + Oxidizedferredoxin in the cytosol. Reduced Ferredoxin:Acetylene Oxidoreductase (Atp-Hydrolysing) (EC 1.18.6.1), encoded by fhw:RN87_10125 or mif:Metin_0054.
- TCE => TCE epoxide in the cytosol. R09147 (EC 1.14.-.-), no gene assigned.
- TCE epoxide => Glyoxalate in the cytosol. R09144, no gene assigned.
- Trichloroacetate => CO2 in the cytosol. R09158, no gene assigned.
- 2 H2O + NADH + O2 + TCE <=> NAD + 2 Formate + 4 H+ + 3 Cl- in the cytosol. trichloroethene,NADH:oxygen oxidoreductase (formate-forming), no gene assigned.